One subsystem of 219334.4 (emmamglass/ProbioticsAndWomensHealth), a genome-scale metabolic model of Lacticaseibacillus casei DSM 20011 = JCM 1134 = ATCC 393: 3 reactions and 5 genes.
The model file names no subsystems; reactions are grouped by the subsystem or pathway that their identifiers have in BiGG, VMH, KEGG or MetaCyc, so a group may be only a fragment of its pathway.
The model names genes by KEGG entries, such as rrs:RoseRS_2559. These are probably homologs, not this organism's own genes.

- L-Alanine ⇌ D-Alanine in the cytosol. ALAR (EC 5.1.1.1), encoded by rrs:RoseRS_2559 or lro:LOCK900_2527.
- D-Alanine + (Ribitol phosphate)n + ATP ⇌ O-D-Alanyl-poly(ribitol phosphate) + PPi + AMP + H+ in the cytosol. D-Alanine:poly(ribitol phosphate) ligase (AMP-forming) (EC 6.1.1.13), encoded by lrh:LGG_00777 or lrh:LGG_00779.
- ATP + 2 D-Alanine → ADP + Phosphate + H+ + Ala-Ala in the cytosol. ALAALAr (EC 6.3.2.4), encoded by lrl:LC705_00147.

Subsystem: D-Alanine metabolism